A KEGG organism pathway
Organism: Thermoplasmatales archaeon BRNA1 (Prokaryotes > Archaea > Thermoplasmatota > unclassified Thermoplasmatales)
The steps and any description are KEGG's general ones. This genome's genes are matched to them by orthology.
Only part of this genome's gene assignments is listed here.

Reactions:
* N6-(1,2-Dicarboxyethyl)-AMP => AMP. N6-(1,2-Dicarboxyethyl)-AMP <=> Fumarate + AMP (R01083, EC 4.3.2.2). Catalysed by adenylosuccinate lyase: TALC_00921.
* Xanthosine 5'-phosphate => GMP. ATP + Xanthosine 5'-phosphate + Ammonia <=> AMP + Diphosphate + GMP (R01230, EC 6.3.5.2). Catalysed by GMP synthase (glutamine-hydrolysing): TALC_01003.
* Xanthosine 5'-phosphate => GMP. ATP + Xanthosine 5'-phosphate + L-Glutamine + H2O <=> AMP + Diphosphate + GMP + L-Glutamate (R01231, EC 6.3.5.2). Catalysed by GMP synthase (glutamine-hydrolysing): TALC_01003.
* Adenine <=> AMP. AMP + Diphosphate <=> Adenine + 5-Phospho-alpha-D-ribose 1-diphosphate (R00190, EC 2.4.2.7). Catalysed by adenine phosphoribosyltransferase: TALC_01490.
* dCMP => dUMP. dCMP + H2O <=> dUMP + Ammonia (R01663, EC 3.5.4.12). Catalysed by dCMP deaminase: TALC_00003.
* dCTP => dUTP. dCTP + H2O <=> dUTP + Ammonia (R02325, EC 3.5.4.13). Catalysed by dCTP deaminase: TALC_01127.
* XTP => XDP. XTP + H2O <=> XDP + Orthophosphate (R12589, EC 3.6.1.73). Catalysed by inosine/xanthosine triphosphatase: TALC_00915.
* ITP => IDP. ITP + H2O <=> IDP + Orthophosphate (R00719, EC 3.6.1.73). Catalysed by inosine/xanthosine triphosphatase: TALC_00915.

This pathway is Nucleotide metabolism - Thermoplasmatales archaeon BRNA1.
KEGG pathway tar01232
Class: Pathway map

Modules complete in this genome:
* Adenine ribonucleotide biosynthesis, IMP => ADP,ATP (M00049)
